Nicotinate and nicotinamide metabolism in Helicobacter pylori Shi112
Subsystem of 1163740.3 (emmamglass/PATHGENN), a genome-scale metabolic model of Helicobacter pylori Shi112. It holds 10 reactions and 11 genes.
The model file names no subsystems; reactions are grouped by the subsystem or pathway that their identifiers have in BiGG, VMH, KEGG or MetaCyc, so a group may be only a fragment of its pathway.
Identifiers like hpt:HPSAT_04665 are KEGG genes, often of other species, which seem to stand in for this genome's matching genes.

1. Nicotinamide-D-ribonucleotide amidohydrolase (rxn01669_c), EC 3.5.1.42
   Nicotinamide ribonucleotide + H2O <-> Nicotinate ribonucleotide + NH3  (cytosol)
   Genes: hpt:HPSAT_04665

2. Nicotinate D-ribonucleotide phosphohydrolase (rxn02400_c), EC 3.1.3.5
   H2O + Nicotinate ribonucleotide -> Nicotinate D-ribonucleoside + Phosphate  (cytosol)
   Genes: tnr:Thena_1171 or hhp:HPSH112_04830

3. Nicotinate D-ribonucleoside:orthophosphate ribosyltransferase (rxn01647_c), EC 2.4.2.1
   Nicotinate D-ribonucleoside + Phosphate <-> H+ + Niacin + Ribose 1-phosphate  (cytosol)
   Genes: grl:LPB144_01320 or hhp:HPSH112_05865

4. N-Ribosylnicotinamide:orthophosphate ribosyltransferase (rxn01646_c), EC 2.4.2.1
   Phosphate + N-Ribosylnicotinamide <-> Nicotinamide + H+ + Ribose 1-phosphate  (cytosol)
   Genes: grl:LPB144_01320 or hhp:HPSH112_05865

5. Atp:Nicotinamide-Nucleotide Adenylyltransferase, Nucleus (rxn35310_c), EC 2.7.7.1, 2.7.7.18
   ATP + Nicotinate ribonucleotide -> PPi + Deamido-NAD  (cytosol)
   Genes: wsu:WS0670 or hhp:HPSH112_06700

6. Nad(+) Synthetase (rxn32216_c), EC 6.3.1.5, 6.3.5.1
   Deamido-NAD + ATP + NH3 -> NAD + PPi + AMP + 2 H+  (cytosol)
   Genes: hhp:HPSH112_01945

7. Quinolinate Synthase (rxn20661_c), EC 2.5.1.72
   Iminoaspartate + Glycerone-phosphate -> 2 H2O + Phosphate + H+ + Quinolinate  (cytosol)
   Genes: hhp:HPSH112_06800 or saga:M5M_19155

8. Nicotinamide ribonucleotide phosphohydrolase (rxn30860_c), EC 3.1.3.5
   H2O + Nicotinamide ribonucleotide <-> N-Ribosylnicotinamide + Phosphate  (cytosol)
   Genes: tnr:Thena_1171 or hhp:HPSH112_04830

9. Atp:Nicotinamide-Nucleotide Adenylyltransferase, Nucleus (rxn35311_c), EC 2.7.7.1, 2.7.7.18
   ATP + Nicotinamide ribonucleotide <-> NAD + PPi  (cytosol)
   Genes: wsu:WS0670 or hhp:HPSH112_06700

10. Rxnbwi-19.X (rxn38696_c), EC 2.7.1.23
   ATP + NAD <-> NADP + ADP + H+  (cytosol)
   Genes: hhp:HPSH112_07805